Amino sugar and nucleotide sugar metabolism - Yersinia pestis D182038
KEGG pathway ypx00520
Organism: Yersinia pestis D182038 (Prokaryotes > Bacteria > Enterobacteria > Yersinia)
The steps and any description are KEGG's general ones. This genome's genes are matched to them by orthology.
Class: Metabolism > Glycan biosynthesis and metabolism

UDP-MurNAc biosynthesis, Fru-6P => UDP-MurNAc (module M00995, complete in this genome)
1. D-Fructose 6-phosphate => D-Glucosamine 6-phosphate. L-Glutamine + D-Fructose 6-phosphate <=> L-Glutamate + D-Glucosamine 6-phosphate (R00768, EC 2.6.1.16). Catalysed by glutamine---fructose-6-phosphate transaminase (isomerizing): glmS (YPD8_3631).
2. D-Glucosamine 6-phosphate <=> alpha-D-Glucosamine 1-phosphate. alpha-D-Glucosamine 1-phosphate <=> D-Glucosamine 6-phosphate (R02060, EC 5.4.2.10). Catalysed by phosphoglucosamine mutase: mrsA (YPD8_3076).
3. alpha-D-Glucosamine 1-phosphate => N-Acetyl-alpha-D-glucosamine 1-phosphate. Acetyl-CoA + alpha-D-Glucosamine 1-phosphate <=> CoA + N-Acetyl-alpha-D-glucosamine 1-phosphate (R05332, EC 2.3.1.157). Catalysed by bifunctional UDP-N-acetylglucosamine pyrophosphorylase / glucosamine-1-phosphate N-acetyltransferase: YPD8_3632.
4. N-Acetyl-alpha-D-glucosamine 1-phosphate => UDP-N-acetyl-alpha-D-glucosamine. UTP + N-Acetyl-alpha-D-glucosamine 1-phosphate <=> Diphosphate + UDP-N-acetyl-alpha-D-glucosamine (R00416, EC 2.7.7.23). Catalysed by bifunctional UDP-N-acetylglucosamine pyrophosphorylase / glucosamine-1-phosphate N-acetyltransferase: YPD8_3632.
5. UDP-N-acetyl-alpha-D-glucosamine => UDP-N-acetyl-3-(1-carboxyvinyl)-D-glucosamine. Phosphoenolpyruvate + UDP-N-acetyl-alpha-D-glucosamine <=> UDP-N-acetyl-3-(1-carboxyvinyl)-D-glucosamine + Orthophosphate (R00660, EC 2.5.1.7). Catalysed by UDP-N-acetylglucosamine 1-carboxyvinyltransferase: YPD8_3138.
6. UDP-N-acetyl-3-(1-carboxyvinyl)-D-glucosamine => UDP-N-acetylmuramate. UDP-N-acetylmuramate + NAD+ <=> UDP-N-acetyl-3-(1-carboxyvinyl)-D-glucosamine + NADH + H+ (R03191, EC 1.3.1.98). Catalysed by UDP-N-acetylmuramate dehydrogenase: murB (YPD8_3311). Alternatively: UDP-N-acetylmuramate + NADP+ <=> UDP-N-acetyl-3-(1-carboxyvinyl)-D-glucosamine + NADPH + H+ (R03192, EC 1.3.1.98). Catalysed by UDP-N-acetylmuramate dehydrogenase: murB.

UDP-Glc biosynthesis, Glc => UDP-Glc (module M00549, complete in this genome)
1. alpha-D-Glucose => alpha-D-Glucose 6-phosphate. ATP + alpha-D-Glucose <=> ADP + alpha-D-Glucose 6-phosphate (R01786, EC 2.7.1.2). Catalysed by glucokinase: glk (YPD8_2603).
2. alpha-D-Glucose 6-phosphate <=> D-Glucose 1-phosphate. D-Glucose 1-phosphate <=> alpha-D-Glucose 6-phosphate (R00959, EC 5.4.2.2). Catalysed by phosphoglucomutase: pgm (YPD8_2347).
3. D-Glucose 1-phosphate <=> UDP-glucose. UTP + D-Glucose 1-phosphate <=> Diphosphate + UDP-glucose (R00289, EC 2.7.7.9). Catalysed by UTP--glucose-1-phosphate uridylyltransferase: galF (YPD8_1576), galU (YPD8_1577).

GDP-Man biosynthesis, Fru-6P => GDP-Man (module M01000, complete in this genome)
1. D-Fructose 6-phosphate <=> D-Mannose 6-phosphate. D-Mannose 6-phosphate <=> D-Fructose 6-phosphate (R00772, EC 5.3.1.8). Catalysed by mannose-6-phosphate isomerase: manA (YPD8_1380).
2. D-Mannose 6-phosphate <=> D-Mannose 1-phosphate (R01818, EC 5.4.2.8). Catalysed by phosphomannomutase: manB (YPD8_2218), YPD8_2709.
3. D-Mannose 1-phosphate <=> GDP-mannose. GTP + D-Mannose 1-phosphate <=> Diphosphate + GDP-mannose (R00885, EC 2.7.7.13). Catalysed by mannose-1-phosphate guanylyltransferase: YPD8_2711.

UDP-Gal biosynthesis, Gal => UDP-Gal (module M00554, complete in this genome)
1. alpha-D-Galactose => alpha-D-Galactose 1-phosphate. ATP + alpha-D-Galactose <=> ADP + alpha-D-Galactose 1-phosphate (R01092, EC 2.7.1.6). Catalysed by galactokinase: galK (YPD8_1138).
2. alpha-D-Galactose 1-phosphate <=> UDP-alpha-D-galactose. UDP-glucose + alpha-D-Galactose 1-phosphate <=> D-Glucose 1-phosphate + UDP-alpha-D-galactose (R00955, EC 2.7.7.12). Catalysed by UDPglucose--hexose-1-phosphate uridylyltransferase: galT (YPD8_1137).

Further reactions
1,6-Anhydro-N-acetyl-beta-muramate => N-Acetylmuramic acid 6-phosphate. ATP + 1,6-Anhydro-N-acetyl-beta-muramate + H2O <=> ADP + N-Acetylmuramic acid 6-phosphate (R12755, EC 2.7.1.170). Catalysed by anhydro-N-acetylmuramic acid kinase: YPD8_1468.
UDP-glucose => UDP-glucuronate. UDP-glucose + H2O + 2 NAD+ <=> UDP-glucuronate + 2 NADH + 2 H+ (R00286, EC 1.1.1.22). Catalysed by UDPglucose 6-dehydrogenase: YPD8_1637.
UDP-glucose <=> UDP-alpha-D-galactose (R00291, EC 5.1.3.2). Catalysed by UDP-glucose 4-epimerase: YPD8_1136.
D-Glucosamine 6-phosphate => D-Fructose 6-phosphate. D-Glucosamine 6-phosphate + H2O <=> D-Fructose 6-phosphate + Ammonia (R00765, EC 3.5.99.6). Catalysed by glucosamine-6-phosphate deaminase: nagB (YPD8_2298).
UDP-N-acetyl-alpha-D-glucosamine <=> UDP-N-acetyl-D-mannosamine (R00420, EC 5.1.3.14). Catalysed by UDP-N-acetylglucosamine 2-epimerase (non-hydrolysing): rffE (YPD8_3410).
N-Acetyl-D-mannosamine => N-Acetyl-D-mannosamine 6-phosphate. ATP + N-Acetyl-D-mannosamine <=> ADP + N-Acetyl-D-mannosamine 6-phosphate (R02705, EC 2.7.1.60). Catalysed by N-acylmannosamine kinase: YPD8_2640.
N-Acetyl-D-mannosamine 6-phosphate <=> N-Acetyl-D-glucosamine 6-phosphate. N-Acetyl-D-glucosamine 6-phosphate <=> N-Acetyl-D-mannosamine 6-phosphate (R02087, EC 5.1.3.9). Catalysed by N-acylglucosamine-6-phosphate 2-epimerase: YPD8_2643.
N-Acetyl-D-glucosamine 6-phosphate => D-Glucosamine 6-phosphate. N-Acetyl-D-glucosamine 6-phosphate + H2O <=> D-Glucosamine 6-phosphate + Acetate (R02059, EC 3.5.1.25). Catalysed by N-acetylglucosamine-6-phosphate deacetylase: nagA (YPD8_2297).
N-Acetyl-D-glucosamine => N-Acetyl-D-glucosamine 6-phosphate. Protein N(pi)-phospho-L-histidine + N-Acetyl-D-glucosamine <=> Protein histidine + N-Acetyl-D-glucosamine 6-phosphate (R05199, EC 2.7.1.193). Catalysed by sugar PTS system EIIA component: crr (YPD8_2618); N-acetylglucosamine PTS system EIICBA or EIICB component: YPD8_2299.
Chitobiose => N-Acetyl-D-glucosamine. Chitobiose + H2O <=> 2 N-Acetyl-D-glucosamine (R00022, EC 3.2.1.52). Catalysed by beta-N-acetylhexosaminidase: nagZ (YPD8_2115); hexosaminidase: YPD8_2304.
N-Acetylmuramic acid 6-phosphate <=> N-Acetyl-D-glucosamine 6-phosphate. (R)-Lactate + N-Acetyl-D-glucosamine 6-phosphate <=> N-Acetylmuramic acid 6-phosphate + H2O (R08555, EC 4.2.1.126). Catalysed by N-acetylmuramic acid 6-phosphate etherase: YPD8_2387.
N-Acetylmuramate => N-Acetylmuramic acid 6-phosphate. N-Acetylmuramate + Protein N(pi)-phospho-L-histidine <=> N-Acetylmuramic acid 6-phosphate + Protein histidine (R08559, EC 2.7.1.192). Catalysed by sugar PTS system EIIA component: crr.
D-Glucose 1-phosphate <=> ADP-glucose. ATP + D-Glucose 1-phosphate <=> Diphosphate + ADP-glucose (R00948, EC 2.7.7.27). Catalysed by glucose-1-phosphate adenylyltransferase: glgC (YPD8_3470).
D-Glucose 1-phosphate <=> CDP-glucose. CTP + D-Glucose 1-phosphate <=> Diphosphate + CDP-glucose (R00956, EC 2.7.7.33). Catalysed by glucose-1-phosphate cytidylyltransferase: ddhA (YPD8_2723).
D-Mannose => D-Mannose 6-phosphate. Protein N(pi)-phospho-L-histidine + D-Mannose <=> Protein histidine + D-Mannose 6-phosphate (R02630, EC 2.7.1.191). Catalysed by mannose PTS system EIIA component: manX (YPD8_1998); mannose PTS system EIIC component: manY (YPD8_1999); mannose PTS system EIID component: YPD8_2000.
GDP-L-fucose <=> GDP-4-dehydro-6-deoxy-D-mannose. GDP-L-fucose + NADP+ <=> GDP-4-dehydro-6-deoxy-D-mannose + NADPH + H+ (R05692, EC 1.1.1.271). Catalysed by GDP-L-fucose synthase: wcaG (YPD8_2712).
D-Fructose => D-Fructose 6-phosphate. ATP + D-Fructose <=> ADP + D-Fructose 6-phosphate (R00760, EC 2.7.1.4). Catalysed by fructokinase: YPD8_2806.
D-Glucose => alpha-D-Glucose 6-phosphate. Protein N(pi)-phospho-L-histidine + D-Glucose <=> Protein histidine + alpha-D-Glucose 6-phosphate (R02738, EC 2.7.1.199). Catalysed by sugar PTS system EIIA component: crr; glucose PTS system EIIB component: ptsG (YPD8_2122).
N-Acetyl-D-galactosamine => N-Acetyl-D-galactosamine 6-phosphate. N-Acetyl-D-galactosamine + Protein N(pi)-phospho-L-histidine <=> N-Acetyl-D-galactosamine 6-phosphate + Protein histidine (R08366, EC 2.7.1.-). Catalysed by N-acetylgalactosamine PTS system EIIB component: manX.

Other genes on the map
YPD8_2644: probable N-acetylneuraminate lyase [K01639; EC 4.1.3.3]
rffD (YPD8_3409): putative UDP-glucose/GDP-mannose dehydrogenase [K02472; EC 1.1.1.336]
YPD8_1513: hypothetical protein [K10011; EC 2.1.2.13, 1.1.1.305]
YPD8_1515: conserved hypothetical protein [K07806; EC 2.6.1.87]
pmrF (YPD8_1514): probable glycosyl transferase [K10012; EC 2.4.2.53]
YPD8_1512: hypothetical protein [K13014; EC 3.5.1.-]
YPD8_2713: GDP-mannose 4,6-dehydratase [K01711; EC 4.2.1.47]
YPD8_2714: hypothetical protein [K01711; EC 4.2.1.47]
YPD8_2722: CDP-glucose 4,6-dehydratase [K01709; EC 4.2.1.45]
ddhC (YPD8_2721): putative CDP-4-keto-6-deoxy-D-glucose-3-dehydratase [K12452; EC 1.17.1.1]
ddhD (YPD8_2724): CDP-6-deoxy-delta-3,4-glucoseen reductase [K00523; EC 1.17.1.1]
prt (YPD8_2720): paratose synthase [K12453; EC 1.1.1.342]

Modules complete in this genome
UDP-Glc biosynthesis, Glc => UDP-Glc (M00549)
UDP-Gal biosynthesis, Gal => UDP-Gal (M00554)
UDP-GlcNAc biosynthesis, prokaryotes, Fru-6P => UDP-GlcNAc (M00909)
UDP-MurNAc biosynthesis, Fru-6P => UDP-MurNAc (M00995)
GDP-Man biosynthesis, Fru-6P => GDP-Man (M01000)
